Saha2011- Genome-scale metabolic network of Zea mays (iRS1563) (LucianaMartins26/DielModels): Caprolactam degradation
Organism: Zea mays
10 reactions and 9 genes.
The model file names no subsystems; reactions are grouped by the subsystem or pathway that their identifiers have in BiGG, VMH, KEGG or MetaCyc, so a group may be only a fragment of its pathway.

- NADP+ Day + 6-Hydroxyhexanoic acid Day ⇌ NADPH Day + H+ Day + Adipate semialdehyde Day in the cytoplasm Day. 6-Hydroxyhexanoate:NADP+ oxidoreductase, encoded by LOC100283443 [GRMZM2G449033].
- ATP Day + CoA Day + Adipate Day ⇌ Diphosphate Day + AMP Day + H+ Day + Adipyl-CoA Day in the cytoplasm Day. dicarboxylate acyl coa transferase (c6:0), encoded by LOC103646265 [GRMZM2G075145].
- FAD Day + Adipyl-CoA Day ⇌ FADH2 Day + 5-Carboxy-2-pentenoyl-CoA Day in the cytoplasm Day. dicarboxylate acyl-coa dehydrogenase (c6:0), encoded by LOC100280420 [GRMZM2G431708] or LOC100273876 [GRMZM2G041694].
- H2O Day + N-Cyclohexylformamide Day → Formate Day + Cyclohexylamine Day in the cytoplasm Day. rxn04749, encoded by LOC100284785 [GRMZM2G347743].
- H2O Day + Oxygen Day + Cyclohexylamine Day ⇌ NH3 Day + H2O2 Day + Cyclohexanone Day in the cytoplasm Day. Cyclohexylamine:oxygen oxidoreductase (deaminating), encoded by LOC100282090 [GRMZM2G162486] and GRMZM2G043291 and GRMZM2G338131 and LOC103652802 [GRMZM2G403652].
- 6-Hydroxyhexanoic acid Night + NADP+ Night ⇌ Adipate semialdehyde Night + NADPH Night + H+ Night in the cytoplasm Night. 6-Hydroxyhexanoate:NADP+ oxidoreductase, no gene assigned.
- Adipate Night + ATP Night + CoA Night ⇌ Diphosphate Night + AMP Night + H+ Night + Adipyl-CoA Night in the cytoplasm Night. dicarboxylate acyl coa transferase (c6:0), no gene assigned.
- Adipyl-CoA Night + FAD Night ⇌ FADH2 Night + 5-Carboxy-2-pentenoyl-CoA Night in the cytoplasm Night. dicarboxylate acyl-coa dehydrogenase (c6:0), no gene assigned.
- N-Cyclohexylformamide Night + H2O Night → Formate Night + Cyclohexylamine Night in the cytoplasm Night. rxn04749, no gene assigned.
- Cyclohexylamine Night + H2O Night + Oxygen Night ⇌ Cyclohexanone Night + NH3 Night + H2O2 Night in the cytoplasm Night. Cyclohexylamine:oxygen oxidoreductase (deaminating), no gene assigned.

Genes: LOC100282090, GRMZM2G043291, GRMZM2G338131, LOC103652802, LOC100283443, LOC100284785, LOC100280420, LOC100273876, LOC103646265